Path2Models BMID000000140633: Peptidoglycan biosynthesis
Organism: Buchnera aphidicola str. Ak (Acyrthosiphon kondoi)
13 reactions and 16 genes.
The model assigns no subsystems; reactions are grouped by the KEGG pathway of their KEGG reaction, so a group may be only a fragment of its pathway. Arrows are two-way because the pipeline did not curate directions.

1. undecaprenyl-diphosphate phosphohydrolase (MNXR56541_i), EC 3.6.1.27
   H2O + Undecaprenyl diphosphate <=> H(+) + ditrans,octacis-undecaprenyl phosphate + phosphate  (intracellular)
   Genes: BAKON_062

2. UDPMurAc(oyl-L-Ala-D-gamma-Glu-L-Lys-D-Ala-D-Ala):undecaprenyl-phosphate phospho-N-acetylmuramoyl-pentapeptide-transferase (MNXR59903_i), EC 2.7.8.13
   undecaprenyldiphosphonato-N-acetylmuramoyl-L-alanyl-D-gamma-glutamyl-L-lysyl-D-alanyl-D-alanine + UMP(2-) <=> UDP-N-acetyl-alpha-D-muramoyl-L-alanyl-gamma-D-glutamyl-L-lysyl-D-alanyl-D-alanine + ditrans,octacis-undecaprenyl phosphate  (intracellular)
   Genes: BAKON_220

3. UDP-N-acetylmuramoyl-L-alanyl-gamma-D-glutamyl-meso-2,6-diaminopimeloyl-D-alanyl-D-alanine:undecaprenyl-phosphate phospho-N-acetylmuramoyl-pentapeptide-transferase (MNXR36199_i), EC 2.7.8.13
   UDP-N-acetylmuramoyl-L-alanyl-D-glutamyl-6-carboxy-L-lysyl-D-alanyl-D-alanine + ditrans,octacis-undecaprenyl phosphate <=> N-acetylmuramoyl-L-alanyl-D-glutamyl-meso-2,6-diaminopimelyl-D-alanyl-D-alanine-diphosphoundecaprenol + UMP(2-)  (intracellular)
   Genes: BAKON_220 or MetaCyc_BU219_MONOMER

4. UDP-N-acetyl-D-glucosamine:undecaprenyl-diphospho-N-acetylmuramoyl-L-alanyl-gamma-D-glutamyl-meso-2,6-diaminopimeloyl-D-alanyl-D-alanine 4-beta-N-acetylglucosaminlytransferase (MNXR55985_i), EC 2.4.1.227
   H(+) + N-acetylmuramoyl-L-alanyl-D-glutamyl-meso-2,6-diaminopimelyl-D-alanyl-D-alanine-diphosphoundecaprenyl-N-acetylglucosamine + UDP <=> N-acetylmuramoyl-L-alanyl-D-glutamyl-meso-2,6-diaminopimelyl-D-alanyl-D-alanine-diphosphoundecaprenol + UDP-N-acetyl-alpha-D-glucosamine(2-)  (intracellular)
   Genes: BAKON_217 or MetaCyc_BU216_MONOMER

5. UDP-N-acetyl-D-glucosamine:N-acetyl-alpha-D-muramyl(oyl-L-Ala-gamma-D-Glu-L-Lys-D-Ala-D-Ala)-diphosphoundecaprenol 4-beta-N-acetylglucosaminlytransferase (MNXR55984_i), EC 2.4.1.227
   H(+) + undecaprenyldiphosphonato-N-acetyl-(N-acetylglucosaminyl)muramoyl-L-alanyl-gamma-D-glutamyl-L-lysyl-D-alanyl-D-alanine + UDP <=> undecaprenyldiphosphonato-N-acetylmuramoyl-L-alanyl-D-gamma-glutamyl-L-lysyl-D-alanyl-D-alanine + UDP-N-acetyl-alpha-D-glucosamine(2-)  (intracellular)
   Genes: BAKON_217

6. Phosphoenolpyruvate:UDP-N-acetyl-D-glucosamine 1-carboxyvinyl-transferase (MNXR55980_i), EC 2.5.1.7
   UDP-N-acetyl-alpha-D-glucosamine(2-) + phosphoenolpyruvate <=> UDP-N-acetyl-3-O-(1-carboxylatovinyl)-alpha-D-glucosamine + phosphate  (intracellular)
   Genes: MetaCyc_BU386_MONOMER

7. UDP-N-acetylmuramate:NADP+ oxidoreductase (MNXR56251_i), EC 1.1.1.158
   H(+) + NADH(2-) + UDP-N-acetyl-3-O-(1-carboxylatovinyl)-alpha-D-glucosamine <=> UDP-N-acetyl-alpha-D-muramate + NAD(+)  (intracellular)
   Genes: BAKON_045

8. UDP-N-acetylmuramate:L-alanine ligase (ADP-forming) (MNXR55986_i), EC 6.3.2.8
   H(+) + UDP-N-acetylmuramoyl-L-alaninate(3-) + ADP + phosphate <=> ATP + L-alanine zwitterion + UDP-N-acetyl-alpha-D-muramate  (intracellular)
   Genes: BAKON_216 or MetaCyc_BU215_MONOMER

9. UDP-N-acetylmuramate:NADP+ oxidoreductase (MNXR55988_i), EC 1.1.1.158
   H(+) + UDP-N-acetyl-3-O-(1-carboxylatovinyl)-alpha-D-glucosamine + NADPH <=> NADP(+) + UDP-N-acetyl-alpha-D-muramate  (intracellular)
   Genes: BAKON_045 or MetaCyc_BU045_MONOMER

10. UDP-N-acetylmuramoyl-L-alanyl-D-glutamyl-meso-2,6-diaminoheptanedioate:D-alanyl-D-alanine ligase(ADP-forming) (MNXR5251_i), EC 6.3.2.10, 6.3.2.15
   H(+) + UDP-N-acetylmuramoyl-L-alanyl-D-glutamyl-6-carboxy-L-lysyl-D-alanyl-D-alanine + ADP + phosphate <=> UDP-N-acetylmuramoyl-L-alanyl-D-gamma-glutamyl-meso-2,6-diaminoheptanedioate(4-) + ATP + D-alanyl-D-alanine  (intracellular)
   Genes: MetaCyc_BU220_MONOMER

11. D-alanine:D-alanine ligase (ADP-forming) (MNXR614_i), EC 6.3.2.4
   H(+) + D-alanyl-D-alanine + ADP + phosphate <=> 2 D-alanine zwitterion + ATP  (intracellular)
   Genes: BAKON_215

12. UDP-N-acetylmuramoyl-L-alanyl-D-glutamate:(L)-meso-2,6-diaminoheptanedioate gamma-ligase (ADP-forming) (MNXR5186_i), EC 6.3.2.13
   H(+) + UDP-N-acetylmuramoyl-L-alanyl-D-gamma-glutamyl-meso-2,6-diaminoheptanedioate(4-) + ADP + phosphate <=> ATP + meso-2,6-diaminopimelic acid dizwitterion + UDP-N-acetylmuramoyl-L-alanyl-D-glutamate(4-)  (intracellular)
   Genes: BAKON_222 or MetaCyc_BU221_MONOMER

13. UDP-N-acetylmuramoyl-L-alanine:D-glutamate ligase(ADP-forming) (MNXR5205_i), EC 6.3.2.9
   H(+) + ADP + phosphate + UDP-N-acetylmuramoyl-L-alanyl-D-glutamate(4-) <=> UDP-N-acetylmuramoyl-L-alaninate(3-) + ATP + D-glutamate  (intracellular)
   Genes: BAKON_219 or MetaCyc_BU218_MONOMER

Genes: BAKON_222, MetaCyc_BU221_MONOMER, BAKON_216, MetaCyc_BU215_MONOMER, BAKON_219, MetaCyc_BU218_MONOMER, BAKON_045, MetaCyc_BU045_MONOMER, BAKON_062, BAKON_217, BAKON_220, BAKON_215, MetaCyc_BU219_MONOMER, MetaCyc_BU216_MONOMER, MetaCyc_BU386_MONOMER, MetaCyc_BU220_MONOMER